Clostridium_innocuum_HFG2 (aitorres2/Analysis-of-Metabolic-Interactions-in-a-Synthetic-Consortium-Including-Butyrogenic-Gut-Microbes): cob(II)yrinate a,c-diamide biosynthesis II (late cobalt incorporation)
Organism: [Clostridium] innocuum
3 reactions and 1 gene.

1. S-Adenosyl-L-methionine:uroporphyrin-III C-methyltransferase (rxn02287_c0), EC 2.1.1.107
   2 S-Adenosyl-L-methionine + UroporphyrinogenIII <=> H+ + 2 S-Adenosyl-homocysteine + Precorrin 2  (cytosol)
   Genes: contig_58_74336_75442
   KEGG R03194; MetaNetX MNXR105137

2. S-adenosyl-L-methionine:uroporphyrinogen-III C-methyltransferase (rxn05005_c0), EC 2.1.1.107
   S-Adenosyl-L-methionine + UroporphyrinogenIII <=> H+ + S-Adenosyl-homocysteine + Precorrin 1  (cytosol)
   Genes: contig_58_74336_75442
   KEGG R07237; MetaNetX MNXR110922

3. S-adenosyl-L-methionine:precorrin-1 C-methyltransferase (rxn05006_c0), EC 2.1.1.107
   S-Adenosyl-L-methionine + Precorrin 1 <=> S-Adenosyl-homocysteine + Precorrin 2  (cytosol)
   Genes: contig_58_74336_75442
   KEGG R07238; MetaNetX MNXR110923